1262779.0 (lanl/friendlyNets): Cysteine and methionine metabolism
Organism: Clostridium sp. CAG:217
14 reactions and 11 genes.
The model file names no subsystems; reactions are grouped by the subsystem or pathway that their identifiers have in BiGG, VMH, KEGG or MetaCyc, so a group may be only a fragment of its pathway.

1. acetyl-CoA:L-serine O-acetyltransferase, EC 2.3.1.30
   Acetyl-CoA + L-Serine -> CoA + O-Acetyl-L-serine  (cytosol)
   Genes: CDB51750.1

2. O3-acetyl-L-serine:hydrogen-sulfide 2-amino-2-carboxyethyltransferase, EC 2.5.1.47, 2.5.1.65
   H2S + O-Acetyl-L-serine -> Acetate + L-Cysteine  (cytosol)
   Genes: CDB52271.1

3. L-Cysteine:2-oxoglutarate aminotransferase, EC 2.6.1.1, 2.6.1.3
   2-Oxoglutarate + L-Cysteine <-> Mercaptopyruvate + L-Glutamate  (cytosol)
   Genes: CDB52423.1 or CDB52143.1

4. O-Succinyl-L-homoserine succinate-lyase (adding cysteine), EC 2.5.1.48, 4.2.99.9
   L-Cysteine + O-Succinyl-L-homoserine <-> (2R)-2-azaniumyl-4-{[(2R)-2-azaniumyl-2-carboxylatoethyl]sulfanyl}butanoate + Succinate + H+  (cytosol)
   Genes: CDB52047.1 or CDB52270.1

5. Methylthioadenosine methylthioribohydrolase, EC 3.2.2.16, 3.2.2.9
   5-Methylthioadenosine + H2O <-> Adenine + 5-Methylthio-D-ribose  (cytosol)
   Genes: CDB52039.1 and CDB52039.1

6. S-Adenosyl-L-homocysteine homocysteinylribohydrolase, EC 3.2.2.9
   S-Adenosyl-homocysteine + H2O <-> Adenine + S-Ribosylhomocysteine  (cytosol)
   Genes: CDB52039.1

7. 5-Methylthio-5-deoxy-D-ribose-1-phosphate ketol-isomerase, EC 5.3.1.23
   methylthioribose-1-phosphate <-> methylthioribulose-1-phosphate  (cytosol)
   Genes: CDB52599.1

8. O-acetyl-L-homoserine acetate-lyase (L-homocysteine forming)
   O-Acetyl-L-homoserine + H2S2O3 + trdrd -> Acetate + H+ + Sulfite + Homocysteine + trdox  (cytosol)
   Genes: CDB52047.1 or CDB52270.1

9. 5-Methyltetrahydrofolate:L-homocysteine S-methyltransferase, EC 2.1.1.13
   Homocysteine + 5-Methyltetrahydrofolate <-> L-Methionine + Tetrahydrofolate  (cytosol)
   Genes: CDB51056.1

10. ATP:L-methionine S-adenosyltransferase, EC 2.5.1.6
   L-Methionine + H2O + ATP -> S-Adenosyl-L-methionine + Phosphate + PPi + H+  (cytosol)
   Genes: CDB51475.1

11. O-acetyl-L-homoserine:hydrogen sulfide S-(3-amino-3-carboxypropyl)transferase, EC 2.5.1.49, 4.2.99.10
   H2S + O-Acetyl-L-homoserine -> Acetate + Homocysteine  (cytosol)
   Genes: CDB52047.1 or CDB52270.1

12. Succinyl-CoA:L-homoserine O-succinyltransferase, EC 2.3.1.46
   Succinyl-CoA + L-Homoserine -> CoA + O-Succinyl-L-homoserine  (cytosol)
   Genes: CDB52339.1

13. O4-succinyl-L-homoserine:hydrogen sulfide S-(3-amino-3-carboxypropyl)transferase, EC 2.5.1.-, 2.5.1.48
   O-Succinyl-L-homoserine + H2S -> Succinate + Homocysteine  (cytosol)
   Genes: CDB52047.1 or CDB52270.1

14. S-Adenosyl-L-homocysteine hydrolase, EC 3.3.1.1
   H2O + S-Adenosyl-homocysteine -> Homocysteine + Adenosine  (cytosol)